Escherichia coli str. K-12 substr. MG1655 merged with RP_model_1_1 (brsynth/rptools): kegg:Alanine, aspartate and glutamate metabolism
Organism: Escherichia coli K-12
22 reactions and 28 genes.
The model file names no subsystems; reactions are grouped by the subsystem or pathway that their identifiers have in BiGG, VMH, KEGG or MetaCyc, so a group may be only a fragment of its pathway.

reaction | equation | compartment | EC | gene rule | PMID
R288ABFC2 | H2O + L-glutamine => NH4(+) + L-glutamate | periplasmic space | 1.4.1.13, 1.4.7.1, 3.5.1.2, 3.5.1.38, 4.3.3.6, 6.3.4.2, 6.3.5.2, 6.3.5.4, 6.3.5.5 | ASPG2_ECOLI | -
R396FA75E | L-asparagine + H2O => NH4(+) + L-aspartate | periplasmic space | 3.5.1.1, 3.5.1.38, 3.5.5.4 | ASPG2_ECOLI | -
R98D4EF19 | 2-oxoglutarate + L-alanine <=> pyruvate + L-glutamate | cytoplasm | 2.6.1.2 | - | -
R2A514FF5 | NH4(+) + ATP + L-glutamate => H(+) + L-glutamine + ADP + phosphate | cytoplasm | 6.3.1.2 | GLN1B_ECOLI or PUUA_ECOLI | -
R1D91677F | H2O + L-glutamine => NH4(+) + L-glutamate | cytoplasm | 1.4.1.13, 1.4.7.1, 3.5.1.2, 3.5.1.38, 4.3.3.6, 6.3.4.2, 6.3.5.2, 6.3.5.4, 6.3.5.5 | GLSA1_ECOLI or GLSA2_ECOLI or PABB_ECOLI | -
R18775C3C | NH4(+) + ATP + L-aspartate => H(+) + diphosphate + AMP + L-asparagine | cytoplasm | 6.3.1.1, 6.3.5.4 | ASNA_ECOLI | -
R3DEA5779 | L-asparagine + H2O => NH4(+) + L-aspartate | cytoplasm | 3.5.1.1, 3.5.1.38, 3.5.5.4 | ASPG1_ECOLI or IAAA_ECOLI | -
RA9996BE5 | H(+) + NH4(+) + 2-oxoglutarate + NADPH <=> H2O + NADP(+) + L-glutamate | cytoplasm | 1.4.1.13, 1.4.1.3, 1.4.1.4 | DHE4_ECOLI | -
R6EF38510 | succinate semialdehyde + H2O + NADP(+) => 2 H(+) + succinate + NADPH | cytoplasm | 1.2.1.16, 1.2.1.79 | GABD_ECOLI | -
R57BBA729 | 2-oxoglutarate + L-aspartate <=> oxaloacetate + L-glutamate | cytoplasm | 2.6.1.1 | AAT_ECOLI | -
RAC97DA3F | H(+) + L-glutamate => CO2 + 4-aminobutanoate | cytoplasm | 4.1.1.15 | DCEA_ECOLI or DCEB_ECOLI | -
R835EDBFE | 4-aminobutanoate + 2-oxoglutarate => succinate semialdehyde + L-glutamate | cytoplasm | 2.6.1.19 | GABT_ECOLI or PUUE_ECOLI | -
RCD50B273 | succinate semialdehyde + H2O + NAD(+) => 2 H(+) + NADH + succinate | cytoplasm | 1.2.1.16, 1.2.1.24 | - | -
R75E08CB8 | IMP + L-aspartate + GTP => 2 H(+) + GDP + N(6)-(1,2-dicarboxylatoethyl)-AMP(4-) + phosphate | cytoplasm | 6.3.4.4 | PURA_ECOLI | -
R896353BD | AMP + fumarate <=> N(6)-(1,2-dicarboxylatoethyl)-AMP(4-) | cytoplasm | 4.3.2.2 | PUR8_ECOLI | -
R8B72B85E | carbamoyl phosphate + L-aspartate => H(+) + N-carbamoyl-L-aspartate(2-) + phosphate | cytoplasm | 2.1.3.2 | PYRB_ECOLI and PYRI_ECOLI | -
R8C012C2B | H2O + ATP + L-glutamine + L-aspartate => H(+) + diphosphate + AMP + L-asparagine + L-glutamate | cytoplasm | 6.3.5.4 | ASNB_ECOLI | -
R90B66DB3 | L-aspartate => NH4(+) + fumarate | cytoplasm | 4.3.1.1 | ASPA_ECOLI | -
R7386BAB0 | H2O + 2 ATP + L-glutamine + hydrogencarbonate => 2 H(+) + carbamoyl phosphate + 2 ADP + L-glutamate + phosphate | cytoplasm | 6.3.5.5 | CARA_ECOLI and CARB_ECOLI | -
R83ED5B3 | H(+) + 2-oxoglutarate + L-glutamine + NADPH => NADP(+) + 2 L-glutamate | cytoplasm | 1.4.1.13 | GLTB_ECOLI and GLTD_ECOLI | -
R8769B3B2 | D-fructose 6-phosphate + L-glutamine => D-glucosamine 6-phosphate + L-glutamate | cytoplasm | 2.6.1.16 | GLMS_ECOLI | -
RC63EFB16 | H2O + L-glutamine + 5-phospho-alpha-D-ribose 1-diphosphate => diphosphate + L-glutamate + 5-phospho-beta-D-ribosylaminium(1-) | cytoplasm | 2.4.2.14 | PUR1_ECOLI | -

Genes: ASNA_ECOLI, GLSA1_ECOLI, GLSA2_ECOLI, PABB_ECOLI, ASPG2_ECOLI, GLN1B_ECOLI, PUUA_ECOLI, ASPG1_ECOLI, IAAA_ECOLI, AAT_ECOLI, GABD_ECOLI, CARA_ECOLI, CARB_ECOLI, PURA_ECOLI, GABT_ECOLI, PUUE_ECOLI, GLTB_ECOLI, GLTD_ECOLI, GLMS_ECOLI, PUR8_ECOLI, PYRB_ECOLI, PYRI_ECOLI, ASNB_ECOLI, ASPA_ECOLI, DHE4_ECOLI, DCEA_ECOLI, DCEB_ECOLI, PUR1_ECOLI